Tyrosine metabolism in Enterococcus faecalis B2687
Subsystem of AGORA2 Enterococcus faecalis B2687, a genome-scale metabolic model of Enterococcus faecalis B2687, version 2.01. It holds 5 reactions and 6 genes.

reaction | equation | compartment | EC | gene rule | PMID
3HLYTCL: 3-Hydroxy-L-Tyrosine Carboxy-Lyase | L-dopa + H+ -> CO2 + Dopamine | cytosol | 4.1.1.28 | 1157389.3.939.peg | -
PPND: prephenate dehydrogenase | NAD+ + Prephenate -> 3-(4-hydroxyphenyl)pyruvate + CO2 + NADH | cytosol | 1.3.1.12 | 1157389.3.1831_15.peg | -
TYRTA: Tyrosine Transaminase | 2-Oxoglutarate + L-tyrosine <-> 3-(4-hydroxyphenyl)pyruvate + L-glutamate | cytosol | 2.6.1.1, 2.6.1.5, 2.6.1.57, 2.6.1.9 | 1157389.3.1185_21.peg or 1157389.3.2542_21.peg or 1157389.3.467_21.peg | -
PPND2: PrephenateNADP+ oxidoreductase(decarboxylating) | NADP+ + Prephenate -> 3-(4-hydroxyphenyl)pyruvate + CO2 + NADPH | cytosol | 1.3.1.13 | SOK_RS14295 | -
TYRCBOX: L-Tyrosine Carboxy-Lyase | H+ + L-tyrosine -> CO2 + Tyramine | cytosol | 4.1.1.25, 4.1.1.28 | 1157389.3.939.peg | -